# Polyketide sugar unit biosynthesis - Klebsiella variicola KP5-1
KEGG pathway kpk00523
Organism: Klebsiella variicola KP5-1 (Prokaryotes > Bacteria > Enterobacteria > Klebsiella)
Derived from the reference map by orthology, which does not show that the pathway is active here.
Class: Metabolism > Metabolism of terpenoids and polyketides

dTDP-L-Rha biosynthesis, Glc-1P => dTDP-L-Rha (module M00793, partly present):
1) D-Glucose 1-phosphate => dTDP-glucose. dTTP + D-Glucose 1-phosphate <=> Diphosphate + dTDP-glucose (R02328, EC 2.7.7.24). Catalysed by glucose-1-phosphate thymidylyltransferase: A593_11550.
2) dTDP-glucose => dTDP-4-oxo-6-deoxy-D-glucose. dTDP-glucose <=> dTDP-4-oxo-6-deoxy-D-glucose + H2O (R06513, EC 4.2.1.46). Catalysed by dTDP-glucose 4,6-dehydratase: A593_11545.
3) dTDP-4-oxo-6-deoxy-D-glucose => dTDP-4-dehydro-beta-L-rhamnose. Reaction R06514. No gene is listed for this step.
4) dTDP-4-dehydro-beta-L-rhamnose => dTDP-L-rhamnose. Reaction R02777. No gene is listed for this step.

Compounds on the reference map, across all species:
D-Glucose 1-phosphate; dTDP-4-dehydro-beta-L-rhamnose; dTDP-glucose; dTDP-6-deoxy-beta-L-talose; dTDP-L-rhamnose; dTDP-4-amino-4,6-dideoxy-D-glucose; dTDP-D-glucuronate; dTDP-3,4-dioxo-2,6-dideoxy-D-glucose; dTDP-D-fucose; dTDP-4-dimethylamino-4,6-dideoxy-5-C-methyl-D-allose; dTDP-4-oxo-5-C-methyl-L-rhamnose; dTDP-4-amino-4,6-dideoxy-5-C-methyl-D-allose; dTDP-4-oxo-6-deoxy-D-glucose; dTDP-3-oxo-6-deoxy-D-glucose; dTDP-3-oxo-4,6-dideoxy-D-glucose; dTDP-3-amino-3,4,6-trideoxy-D-glucose; dTDP-D-desosamine; dTDP-6-deoxy-D-allose; dTDP-3-methyl-4-oxo-2,6-dideoxy-L-allose; dTDP-L-mycarose; Maltol; dTDP-L-megosamine; dTDP-L-olivose; dTDP-L-oleandrose; dTDP-4-oxo-2,6-dideoxy-D-glucose; dTDP-3-amino-3,6-dideoxy-D-glucose; dTDP-4-oxo-6-deoxy-D-allose; dTDP-4-oxo-2,6-dideoxy-L-mannose; dTDP-4-oxo-2,6-dideoxy-D-allose; dTDP-D-mycaminose; dTDP-3-amino-2,3,6-trideoxy-4-keto-D-glucose; dTDP-5-dimethyl-L-lyxose; dTDP-3-oxo-2,6-dideoxy-D-glucose; dTDP-2,6-dideoxy-D-kanosamine; dTDP-D-angolosamine; dTDP-4-oxo-2,3,6-trideoxy-D-glucose; dTDP-4-amino-2,3,4,6-tetradeoxy-D-glucose; dTDP-D-forosamine; dTDP-3-methyl-4-oxo-2,6-dideoxy-D-glucose; dTDP-3-amino-3,6-dideoxy-alpha-D-galactopyranose; dTDP-3-dimethylamino-3,6-dideoxy-alpha-D-galactopyranose; dTDP-3-dehydro-6-deoxy-alpha-D-galactopyranose; dTDP-3-acetamido-3,6-dideoxy-alpha-D-galactopyranose; dTDP-alpha-D-fucofuranose; dTDP-3-O-methyl-4-oxo-2,6-dideoxy-L-mannose; dTDP-3-N,N-dimethylamino-2,3,6-trideoxy-4-keto-D-glucose; dTDP-3-N,N-dimethylamino-4-oxo-2,3,6-trideoxy-L-allose; dTDP-4-hydroxyamino-4,6-dideoxy-alpha-D-glucose; dTDP-4-deoxy-4-thio-alpha-D-digitoxose; dTDP-3-O-methyl-beta-L-rhamnose; dTDP-4-oxo-alpha-D-xylose; dTDP-4-oxo-2-deoxy-alpha-D-pentos-2-ene; dTDP-4-oxo-2-deoxy-beta-L-xylose; dTDP-4-amino-2,4-dideoxy-beta-L-xylose; dTDP-4-methylamino-2,4-dideoxy-beta-L-xylose; dTDP-4-ethylamino-3-O-methyl-2,4-dideoxy-L-threo-pentopyranose; dTDP-3-methyl-4-oxo-alpha-D-ribopyranose; dTDP-madurosamine

Related pathways:
Novobiocin biosynthesis; Amino sugar and nucleotide sugar metabolism; Streptomycin biosynthesis
